Isoquinoline alkaloid biosynthesis in Streptomyces sp. SirexAA-E
Subsystem of Path2Models BMID000000141675, a genome-scale metabolic model of Streptomyces sp. SirexAA-E. It holds 3 reactions and 3 genes.
The model assigns no subsystems; reactions are grouped by the KEGG pathway of their KEGG reaction, so a group may be only a fragment of its pathway. Arrows are two-way because the pipeline did not curate directions.

- 2-oxoglutarate + L-tyrosine zwitterion ⇌ 3-(4-hydroxyphenyl)pyruvate + L-glutamate in the intracellular. L-tyrosine:2-oxoglutarate aminotransferase (EC 2.6.1.1, 2.6.1.5, 2.6.1.57, 2.6.1.9), encoded by SACTE_1480 or SACTE_3365.
- H(+) + H2O + dioxygen + L-tyrosine zwitterion ⇌ H(+) + NH4(+) + 3-(4-hydroxyphenyl)pyruvate + hydrogen peroxide in the intracellular. L-Tyrosine:oxygen oxidoreductase (deaminating) (EC 1.4.3.2), encoded by SACTE_1480 or SACTE_3365.
- dioxygen + 2 L-tyrosine zwitterion ⇌ 2 L-dopa zwitterion in the intracellular. 1,2-Benzenediol:oxygen oxidoreductase (EC 1.10.3.1, 1.14.18.1), encoded by MetaCyc_GHMW_309_MONOMER.

Genes: SACTE_1480, SACTE_3365, MetaCyc_GHMW_309_MONOMER